# Metabolic pathways - Schizosaccharomyces pombe (fission yeast) (part 1 of 7)
KEGG pathway spo01100
Organism: Schizosaccharomyces pombe (fission yeast) (Eukaryotes > Fungi > Ascomycetes > Schizosaccharomycetes)
The steps and any description are KEGG's general ones. This genome's genes are matched to them by orthology.
Class: Pathway map

[Fatty acid biosynthesis, elongation (module M00083, complete in this genome)]
(1) Acetyl-[acyl-carrier protein] + Malonyl-[acyl-carrier protein] <=> Acetoacetyl-[acp]. Acetyl-[acyl-carrier protein] + Malonyl-[acyl-carrier protein] <=> Acetoacetyl-[acp] + CO2 + Acyl-carrier protein (R04355, EC 2.3.1.179, 2.3.1.86). Catalysed by fatty acid synthase subunit alpha, fungi type: fas2 (2543618); 3-oxoacyl-[acyl-carrier-protein] synthase II: cem1 (2541226).
(2) Acetoacetyl-[acp] <=> (3R)-3-Hydroxybutanoyl-[acyl-carrier protein]. (3R)-3-Hydroxybutanoyl-[acyl-carrier protein] + NADP+ <=> Acetoacetyl-[acp] + NADPH + H+ (R04533, EC 1.1.1.100, 2.3.1.86). Catalysed by 3-oxoacyl-[acyl-carrier protein] reductase: oar2 (2543512); fatty acid synthase subunit alpha, fungi type: fas2.
(3) (3R)-3-Hydroxybutanoyl-[acyl-carrier protein] <=> But-2-enoyl-[acyl-carrier protein]. (3R)-3-Hydroxybutanoyl-[acyl-carrier protein] <=> But-2-enoyl-[acyl-carrier protein] + H2O (R04428, EC 2.3.1.86, 4.2.1.-). Catalysed by fatty acid synthase subunit beta, fungi type: fas1 (2543497); 3-hydroxyacyl-thioester dehydratase, fungi type: htd2 (2539744).
(4) But-2-enoyl-[acyl-carrier protein] <=> Butyryl-[acp]. Butyryl-[acp] + NADP+ <=> But-2-enoyl-[acyl-carrier protein] + NADPH + H+ (R04430, EC 2.3.1.86, 1.3.1.-). Catalysed by fatty acid synthase subunit beta, fungi type: fas1; mitochondrial enoyl-[acyl-carrier protein] reductase / trans-2-enoyl-CoA reductase: etr1 (2542100).
(5) Butyryl-[acp] + Malonyl-[acyl-carrier protein] <=> 3-Oxohexanoyl-[acp]. Butyryl-[acp] + Malonyl-[acyl-carrier protein] <=> 3-Oxohexanoyl-[acp] + CO2 + Acyl-carrier protein (R04952, EC 2.3.1.179, 2.3.1.86). Catalysed by fatty acid synthase subunit alpha, fungi type: fas2; 3-oxoacyl-[acyl-carrier-protein] synthase II: cem1.
(6) 3-Oxohexanoyl-[acp] <=> (3R)-3-Hydroxyhexanoyl-[acyl-carrier protein]. (3R)-3-Hydroxyhexanoyl-[acyl-carrier protein] + NADP+ <=> 3-Oxohexanoyl-[acp] + NADPH + H+ (R04953, EC 1.1.1.100, 2.3.1.86). Catalysed by 3-oxoacyl-[acyl-carrier protein] reductase: oar2; fatty acid synthase subunit alpha, fungi type: fas2.
(7) (3R)-3-Hydroxyhexanoyl-[acyl-carrier protein] <=> trans-Hex-2-enoyl-[acp]. (3R)-3-Hydroxyhexanoyl-[acyl-carrier protein] <=> trans-Hex-2-enoyl-[acp] + H2O (R04954, EC 2.3.1.86, 4.2.1.-). Catalysed by fatty acid synthase subunit beta, fungi type: fas1; 3-hydroxyacyl-thioester dehydratase, fungi type: htd2.
(8) trans-Hex-2-enoyl-[acp] <=> Hexanoyl-[acp]. Hexanoyl-[acp] + NADP+ <=> trans-Hex-2-enoyl-[acp] + NADPH + H+ (R04956, EC 2.3.1.86, 1.3.1.-). Catalysed by fatty acid synthase subunit beta, fungi type: fas1; mitochondrial enoyl-[acyl-carrier protein] reductase / trans-2-enoyl-CoA reductase: etr1.
(9) Hexanoyl-[acp] + Malonyl-[acyl-carrier protein] <=> 3-Oxooctanoyl-[acp]. Hexanoyl-[acp] + Malonyl-[acyl-carrier protein] <=> 3-Oxooctanoyl-[acp] + CO2 + Acyl-carrier protein (R04957, EC 2.3.1.179, 2.3.1.86). Catalysed by fatty acid synthase subunit alpha, fungi type: fas2; 3-oxoacyl-[acyl-carrier-protein] synthase II: cem1.
(10) 3-Oxooctanoyl-[acp] <=> (3R)-3-Hydroxyoctanoyl-[acyl-carrier protein]. (3R)-3-Hydroxyoctanoyl-[acyl-carrier protein] + NADP+ <=> 3-Oxooctanoyl-[acp] + NADPH + H+ (R04536, EC 1.1.1.100, 2.3.1.86). Catalysed by 3-oxoacyl-[acyl-carrier protein] reductase: oar2; fatty acid synthase subunit alpha, fungi type: fas2.
(11) (3R)-3-Hydroxyoctanoyl-[acyl-carrier protein] <=> trans-Oct-2-enoyl-[acp]. (3R)-3-Hydroxyoctanoyl-[acyl-carrier protein] <=> trans-Oct-2-enoyl-[acp] + H2O (R04537, EC 2.3.1.86, 4.2.1.-). Catalysed by fatty acid synthase subunit beta, fungi type: fas1; 3-hydroxyacyl-thioester dehydratase, fungi type: htd2.
(12) trans-Oct-2-enoyl-[acp] <=> Octanoyl-[acp]. Octanoyl-[acp] + NADP+ <=> trans-Oct-2-enoyl-[acp] + NADPH + H+ (R04959, EC 2.3.1.86, 1.3.1.-). Catalysed by fatty acid synthase subunit beta, fungi type: fas1; mitochondrial enoyl-[acyl-carrier protein] reductase / trans-2-enoyl-CoA reductase: etr1.
(13) Octanoyl-[acp] + Malonyl-[acyl-carrier protein] <=> 3-Oxodecanoyl-[acp]. Octanoyl-[acp] + Malonyl-[acyl-carrier protein] <=> 3-Oxodecanoyl-[acp] + CO2 + Acyl-carrier protein (R04960, EC 2.3.1.179, 2.3.1.86). Catalysed by fatty acid synthase subunit alpha, fungi type: fas2; 3-oxoacyl-[acyl-carrier-protein] synthase II: cem1.
(14) 3-Oxodecanoyl-[acp] <=> (3R)-3-Hydroxydecanoyl-[acyl-carrier protein]. (3R)-3-Hydroxydecanoyl-[acyl-carrier protein] + NADP+ <=> 3-Oxodecanoyl-[acp] + NADPH (R04534, EC 1.1.1.100, 2.3.1.86). Catalysed by 3-oxoacyl-[acyl-carrier protein] reductase: oar2; fatty acid synthase subunit alpha, fungi type: fas2.
(15) (3R)-3-Hydroxydecanoyl-[acyl-carrier protein] <=> trans-Dec-2-enoyl-[acp]. (3R)-3-Hydroxydecanoyl-[acyl-carrier protein] <=> trans-Dec-2-enoyl-[acp] + H2O (R04535, EC 2.3.1.86, 4.2.1.-). Catalysed by fatty acid synthase subunit beta, fungi type: fas1; 3-hydroxyacyl-thioester dehydratase, fungi type: htd2.
(16) trans-Dec-2-enoyl-[acp] <=> Decanoyl-[acp]. Decanoyl-[acp] + NADP+ <=> trans-Dec-2-enoyl-[acp] + NADPH + H+ (R04962, EC 2.3.1.86, 1.3.1.-). Catalysed by fatty acid synthase subunit beta, fungi type: fas1; mitochondrial enoyl-[acyl-carrier protein] reductase / trans-2-enoyl-CoA reductase: etr1.
(17) Decanoyl-[acp] + Malonyl-[acyl-carrier protein] <=> 3-Oxododecanoyl-[acp]. Decanoyl-[acp] + Malonyl-[acyl-carrier protein] <=> 3-Oxododecanoyl-[acp] + CO2 + Acyl-carrier protein (R04963, EC 2.3.1.179, 2.3.1.86). Catalysed by fatty acid synthase subunit alpha, fungi type: fas2; 3-oxoacyl-[acyl-carrier-protein] synthase II: cem1.
(18) 3-Oxododecanoyl-[acp] <=> (3R)-3-Hydroxydodecanoyl-[acyl-carrier protein]. (3R)-3-Hydroxydodecanoyl-[acyl-carrier protein] + NADP+ <=> 3-Oxododecanoyl-[acp] + NADPH + H+ (R04964, EC 1.1.1.100, 2.3.1.86). Catalysed by 3-oxoacyl-[acyl-carrier protein] reductase: oar2; fatty acid synthase subunit alpha, fungi type: fas2.
(19) (3R)-3-Hydroxydodecanoyl-[acyl-carrier protein] <=> trans-Dodec-2-enoyl-[acp]. (3R)-3-Hydroxydodecanoyl-[acyl-carrier protein] <=> trans-Dodec-2-enoyl-[acp] + H2O (R04965, EC 2.3.1.86, 4.2.1.-). Catalysed by fatty acid synthase subunit beta, fungi type: fas1; 3-hydroxyacyl-thioester dehydratase, fungi type: htd2.
(20) trans-Dodec-2-enoyl-[acp] <=> Dodecanoyl-[acyl-carrier protein]. Dodecanoyl-[acyl-carrier protein] + NADP+ <=> trans-Dodec-2-enoyl-[acp] + NADPH + H+ (R04725, EC 2.3.1.86, 1.3.1.-). Catalysed by fatty acid synthase subunit beta, fungi type: fas1; mitochondrial enoyl-[acyl-carrier protein] reductase / trans-2-enoyl-CoA reductase: etr1.
(21) Dodecanoyl-[acyl-carrier protein] + Malonyl-[acyl-carrier protein] <=> 3-Oxotetradecanoyl-[acp]. Dodecanoyl-[acyl-carrier protein] + Malonyl-[acyl-carrier protein] <=> 3-Oxotetradecanoyl-[acp] + CO2 + Acyl-carrier protein (R04726, EC 2.3.1.179, 2.3.1.86). Catalysed by fatty acid synthase subunit alpha, fungi type: fas2; 3-oxoacyl-[acyl-carrier-protein] synthase II: cem1.
(22) 3-Oxotetradecanoyl-[acp] <=> (3R)-3-Hydroxytetradecanoyl-[acyl-carrier protein]. (3R)-3-Hydroxytetradecanoyl-[acyl-carrier protein] + NADP+ <=> 3-Oxotetradecanoyl-[acp] + NADPH + H+ (R04566, EC 1.1.1.100, 2.3.1.86). Catalysed by 3-oxoacyl-[acyl-carrier protein] reductase: oar2; fatty acid synthase subunit alpha, fungi type: fas2.
(23) (3R)-3-Hydroxytetradecanoyl-[acyl-carrier protein] <=> trans-Tetradec-2-enoyl-[acp]. (3R)-3-Hydroxytetradecanoyl-[acyl-carrier protein] <=> trans-Tetradec-2-enoyl-[acp] + H2O (R04568, EC 2.3.1.86, 4.2.1.-). Catalysed by fatty acid synthase subunit beta, fungi type: fas1; 3-hydroxyacyl-thioester dehydratase, fungi type: htd2.
(24) trans-Tetradec-2-enoyl-[acp] <=> Tetradecanoyl-[acp]. Tetradecanoyl-[acp] + NADP+ <=> trans-Tetradec-2-enoyl-[acp] + NADPH + H+ (R04967, EC 2.3.1.86, 1.3.1.-). Catalysed by fatty acid synthase subunit beta, fungi type: fas1; mitochondrial enoyl-[acyl-carrier protein] reductase / trans-2-enoyl-CoA reductase: etr1.
(25) Tetradecanoyl-[acp] + Malonyl-[acyl-carrier protein] <=> 3-Oxohexadecanoyl-[acp]. Tetradecanoyl-[acp] + Malonyl-[acyl-carrier protein] <=> 3-Oxohexadecanoyl-[acp] + CO2 + Acyl-carrier protein (R04968, EC 2.3.1.179, 2.3.1.86). Catalysed by fatty acid synthase subunit alpha, fungi type: fas2; 3-oxoacyl-[acyl-carrier-protein] synthase II: cem1.
(26) 3-Oxohexadecanoyl-[acp] <=> (3R)-3-Hydroxypalmitoyl-[acyl-carrier protein]. (3R)-3-Hydroxypalmitoyl-[acyl-carrier protein] + NADP+ <=> 3-Oxohexadecanoyl-[acp] + NADPH + H+ (R04543, EC 1.1.1.100, 2.3.1.86). Catalysed by 3-oxoacyl-[acyl-carrier protein] reductase: oar2; fatty acid synthase subunit alpha, fungi type: fas2.
(27) (3R)-3-Hydroxypalmitoyl-[acyl-carrier protein] <=> trans-Hexadec-2-enoyl-[acp]. (3R)-3-Hydroxypalmitoyl-[acyl-carrier protein] <=> trans-Hexadec-2-enoyl-[acp] + H2O (R04544, EC 2.3.1.86, 4.2.1.-). Catalysed by fatty acid synthase subunit beta, fungi type: fas1; 3-hydroxyacyl-thioester dehydratase, fungi type: htd2.
(28) trans-Hexadec-2-enoyl-[acp] <=> Hexadecanoyl-[acp]. Hexadecanoyl-[acp] + NADP+ <=> trans-Hexadec-2-enoyl-[acp] + NADPH + H+ (R04970, EC 2.3.1.86, 1.3.1.-). Catalysed by fatty acid synthase subunit beta, fungi type: fas1; mitochondrial enoyl-[acyl-carrier protein] reductase / trans-2-enoyl-CoA reductase: etr1.

[Ergocalciferol biosynthesis, FPP => ergosterol/ergocalciferol (module M00102, complete in this genome)]
(1) trans,trans-Farnesyl diphosphate <=> Presqualene diphosphate. 2 trans,trans-Farnesyl diphosphate <=> Diphosphate + Presqualene diphosphate (R00702, EC 2.5.1.21). Catalysed by farnesyl-diphosphate farnesyltransferase: erg9 (2541110).
(2) Presqualene diphosphate <=> Squalene. Presqualene diphosphate + NADPH + H+ <=> Diphosphate + Squalene + NADP+ (R02872, EC 2.5.1.21). Catalysed by farnesyl-diphosphate farnesyltransferase: erg9.
(3) Squalene <=> (S)-2,3-Epoxysqualene. Squalene + Oxygen + [Reduced NADPH---hemoprotein reductase] <=> (S)-2,3-Epoxysqualene + [Oxidized NADPH---hemoprotein reductase] + H2O (R02874, EC 1.14.14.17). Catalysed by squalene monooxygenase: erg1 (2541106).
(4) (S)-2,3-Epoxysqualene <=> Lanosterol (R03199, EC 5.4.99.7). Catalysed by lanosterol synthase: erg7 (2542882).
(5) Lanosterol <=> 4,4-Dimethyl-5alpha-cholesta-8,14,24-trien-3beta-ol. Lanosterol + 3 [Reduced NADPH---hemoprotein reductase] + 3 Oxygen <=> 4,4-Dimethyl-5alpha-cholesta-8,14,24-trien-3beta-ol + Formate + 3 [Oxidized NADPH---hemoprotein reductase] + 4 H2O (R05640, EC 1.14.14.154). Catalysed by sterol 14alpha-demethylase: erg11 (2542599).
(6) 4,4-Dimethyl-5alpha-cholesta-8,14,24-trien-3beta-ol <=> 14-Demethyllanosterol. 14-Demethyllanosterol + NADP+ <=> 4,4-Dimethyl-5alpha-cholesta-8,14,24-trien-3beta-ol + NADPH + H+ (R05639, EC 1.3.1.70). Catalysed by Delta14-sterol reductase: erg24 (2540113).
(7) 14-Demethyllanosterol <=> 4alpha-Methylzymosterol-4-carboxylate. 14-Demethyllanosterol + 6 Ferrocytochrome b5 + 3 Oxygen + 6 H+ <=> 4alpha-Methylzymosterol-4-carboxylate + 6 Ferricytochrome b5 + 4 H2O (R07509, EC 1.14.18.9). Catalysed by methylsterol monooxygenase: erg25 (2543373).
(8) 4alpha-Methylzymosterol-4-carboxylate <=> 3-Keto-4-methylzymosterol. 4alpha-Methylzymosterol-4-carboxylate + NADP+ <=> 3-Keto-4-methylzymosterol + NADPH + H+ + CO2 (R07494, EC 1.1.1.170). Catalysed by sterol-4alpha-carboxylate 3-dehydrogenase (decarboxylating): erg26 (2540634).
(9) 3-Keto-4-methylzymosterol <=> 4alpha-Methylzymosterol. 3-Keto-4-methylzymosterol + NADPH + H+ <=> 4alpha-Methylzymosterol + NADP+ (R07495, EC 1.1.1.270). Catalysed by 3-keto steroid reductase: erg27 (2540195).
(10) 4alpha-Methylzymosterol <=> 4alpha-Carboxy-5alpha-cholesta-8,24-dien-3beta-ol. 4alpha-Methylzymosterol + 6 Ferrocytochrome b5 + 3 Oxygen + 6 H+ <=> 4alpha-Carboxy-5alpha-cholesta-8,24-dien-3beta-ol + 6 Ferricytochrome b5 + 4 H2O (R12403, EC 1.14.18.9). Catalysed by methylsterol monooxygenase: erg25.
(11) 4alpha-Carboxy-5alpha-cholesta-8,24-dien-3beta-ol <=> Zymosterone. 4alpha-Carboxy-5alpha-cholesta-8,24-dien-3beta-ol + NADP+ <=> Zymosterone + NADPH + H+ + CO2 (R12404, EC 1.1.1.170). Catalysed by sterol-4alpha-carboxylate 3-dehydrogenase (decarboxylating): erg26.
(12) Zymosterone <=> Zymosterol. Zymosterone + NADPH + H+ <=> Zymosterol + NADP+ (R12405, EC 1.1.1.270). Catalysed by 3-keto steroid reductase: erg27.
(13) Zymosterol <=> Fecosterol. S-Adenosyl-L-methionine + Zymosterol <=> S-Adenosyl-L-homocysteine + Fecosterol (R04427, EC 2.1.1.41). Catalysed by sterol 24-C-methyltransferase: erg6 (2539602).
(14) Fecosterol <=> Episterol (R07497). Catalysed by C-8 sterol isomerase: erg2 (2541992).
(15) Episterol <=> 5-Dehydroepisterol. Episterol + 2 Ferrocytochrome b5 + Oxygen + 2 H+ <=> 5-Dehydroepisterol + 2 Ferricytochrome b5 + 2 H2O (R07491, EC 1.14.19.20). Catalysed by Delta7-sterol 5-desaturase: erg31 (2542109), erg32 (3361266).
(16) 5-Dehydroepisterol <=> Ergosta-5,7,22,24(28)-tetraen-3beta-ol. 5-Dehydroepisterol + NADPH + H+ + Oxygen <=> Ergosta-5,7,22,24(28)-tetraen-3beta-ol + NADP+ + 2 H2O (R07506, EC 1.14.19.41). Catalysed by sterol 22-desaturase: erg5 (2542469).
(17) Ergosta-5,7,22,24(28)-tetraen-3beta-ol <=> Ergosterol. Ergosterol + NADP+ <=> Ergosta-5,7,22,24(28)-tetraen-3beta-ol + NADPH + H+ (R05641, EC 1.3.1.71). Catalysed by Delta24(24(1))-sterol reductase: erg4 (2541740).
(18) Ergosterol <=> Vitamin D2. Ergosterol + hn <=> Vitamin D2 (R03677). Non-enzymatic.

[N-glycan precursor biosynthesis (module M00055, complete in this genome)]
(1) Dolichyl phosphate <=> N-Acetyl-D-glucosaminyldiphosphodolichol. UDP-N-acetyl-alpha-D-glucosamine + Dolichyl phosphate <=> UMP + N-Acetyl-D-glucosaminyldiphosphodolichol (R05969, EC 2.7.8.15). Catalysed by UDP-N-acetylglucosamine--dolichyl-phosphate N-acetylglucosaminephosphotransferase: gpt2 (2539795).
(2) N-Acetyl-D-glucosaminyldiphosphodolichol <=> N,N'-Chitobiosyldiphosphodolichol. UDP-N-acetyl-D-glucosamine + N-Acetyl-D-glucosaminyldiphosphodolichol <=> UDP + N,N'-Chitobiosyldiphosphodolichol (R05970, EC 2.4.1.141). Catalysed by beta-1,4-N-acetylglucosaminyltransferase: alg13 (2543352); beta-1,4-N-acetylglucosaminyltransferase: alg14 (2541499).
(3) N,N'-Chitobiosyldiphosphodolichol <=> (GlcNAc)2 (Man)1 (PP-Dol)1. GDP-D-mannose + N,N'-Chitobiosyldiphosphodolichol <=> GDP + G00003 (R05972, EC 2.4.1.142). Catalysed by beta-1,4-mannosyltransferase: alg1 (2541937).
(4) (GlcNAc)2 (Man)1 (PP-Dol)1 <=> (GlcNAc)2 (Man)2 (PP-Dol)1. GDP-D-mannose + G00003 <=> GDP + G00004 (R05973, EC 2.4.1.132). Catalysed by alpha-1,3/alpha-1,6-mannosyltransferase: alg2 (2539854).
(5) (GlcNAc)2 (Man)2 (PP-Dol)1 <=> (GlcNAc)2 (Man)3 (PP-Dol)1. GDP-D-mannose + G00004 <=> GDP + G00005 (R06238, EC 2.4.1.257). Catalysed by alpha-1,3/alpha-1,6-mannosyltransferase: alg2.
(6) (GlcNAc)2 (Man)3 (PP-Dol)1 <=> (GlcNAc)2 (Man)4 (PP-Dol)1. G00005 + GDP-D-mannose <=> G10526 + GDP (R06127, EC 2.4.1.131). Catalysed by alpha-1,2-mannosyltransferase: alg11 (2539054).
(7) (GlcNAc)2 (Man)4 (PP-Dol)1 <=> (GlcNAc)2 (Man)5 (PP-Dol)1. G10526 + GDP-D-mannose <=> G00006 + GDP (R06128, EC 2.4.1.131). Catalysed by alpha-1,2-mannosyltransferase: alg11.
(8) (GlcNAc)2 (Man)5 (PP-Dol)1 <=> (GlcNAc)2 (Man)6 (PP-Dol)1. Dolichyl phosphate D-mannose + G00006 <=> Dolichyl phosphate + G10595 (R06258, EC 2.4.1.258). Catalysed by alpha-1,3-mannosyltransferase: alg3 (2542768).
(9) (GlcNAc)2 (Man)6 (PP-Dol)1 <=> (GlcNAc)2 (Man)7 (PP-Dol)1. Dolichyl phosphate D-mannose + G10595 <=> Dolichyl phosphate + G10596 (R06259, EC 2.4.1.259). Catalysed by alpha-1,2-mannosyltransferase: alg9 (2542331).
(10) (GlcNAc)2 (Man)7 (PP-Dol)1 <=> (GlcNAc)2 (Man)8 (PP-Dol)1. Dolichyl phosphate D-mannose + G10596 <=> Dolichyl phosphate + G10597 (R06260, EC 2.4.1.260). Catalysed by alpha-1,6-mannosyltransferase: alg12 (2540068).
(11) (GlcNAc)2 (Man)8 (PP-Dol)1 <=> (GlcNAc)2 (Man)9 (PP-Dol)1. Dolichyl phosphate D-mannose + G10597 <=> Dolichyl phosphate + G00007 (R06261, EC 2.4.1.261). Catalysed by alpha-1,2-mannosyltransferase: alg9.
(12) From the substrate of step 1: Dolichyl phosphate <=> Dolichyl beta-D-glucosyl phosphate. UDP-glucose + Dolichyl phosphate <=> UDP + Dolichyl beta-D-glucosyl phosphate (R01005, EC 2.4.1.117). Catalysed by dolichyl-phosphate beta-glucosyltransferase: alg5 (2541053).
(13) Dolichyl beta-D-glucosyl phosphate + (GlcNAc)2 (Man)9 (PP-Dol)1 <=> (Glc)1 (GlcNAc)2 (Man)9 (PP-Dol)1. Dolichyl D-glucosyl phosphate + G00007 <=> Dolichyl phosphate + G10598 (R06262, EC 2.4.1.267). Catalysed by alpha-1,3-glucosyltransferase: alg6 (2540993).
(14) (Glc)1 (GlcNAc)2 (Man)9 (PP-Dol)1 <=> (Glc)2 (GlcNAc)2 (Man)9 (PP-Dol)1. Dolichyl D-glucosyl phosphate + G10598 <=> Dolichyl phosphate + G10599 (R06263, EC 2.4.1.265). Catalysed by alpha-1,3-glucosyltransferase: alg8 (2542143).
(15) (Glc)2 (GlcNAc)2 (Man)9 (PP-Dol)1 <=> (Glc)3 (GlcNAc)2 (Man)9 (PP-Dol)1. Dolichyl D-glucosyl phosphate + G10599 <=> Dolichyl phosphate + G00008 (R06264, EC 2.4.1.256). Catalysed by alpha-1,2-glucosyltransferase: alg10 (2543245).

[Citrate cycle (TCA cycle, Krebs cycle) (module M00009, complete in this genome)]
(1) Acetyl-CoA + Oxaloacetate <=> Citrate. Citrate + CoA <=> Acetyl-CoA + H2O + Oxaloacetate (R00351, EC 2.3.3.1). Catalysed by citrate synthase: cit1 (2543283).
(2) Citrate <=> Isocitrate. Citrate <=> cis-Aconitate + H2O (R01325, EC 4.2.1.3). Catalysed by aconitate hydratase: aco1 (2541450). Then: Isocitrate <=> cis-Aconitate + H2O (R01900, EC 4.2.1.3). Catalysed by aconitate hydratase: aco1. Alternatively: Citrate <=> Isocitrate (R01324, EC 4.2.1.3). Catalysed by aconitate hydratase: aco1.
(3) Isocitrate <=> 2-Oxoglutarate. Isocitrate + NADP+ <=> Oxalosuccinate + NADPH + H+ (R01899, EC 1.1.1.42). Catalysed by isocitrate dehydrogenase: idp1 (2542598). Then: Oxalosuccinate <=> 2-Oxoglutarate + CO2 (R00268, EC 1.1.1.42). Catalysed by isocitrate dehydrogenase: idp1. Alternatively: Isocitrate + NADP+ <=> 2-Oxoglutarate + CO2 + NADPH + H+ (R00267, EC 1.1.1.42). Catalysed by isocitrate dehydrogenase: idp1. Alternatively: Isocitrate + NAD+ <=> 2-Oxoglutarate + CO2 + NADH + H+ (R00709, EC 1.1.1.41). Catalysed by isocitrate dehydrogenase (NAD+): idh2 (2541260), idh1 (2541894).
(4) 2-Oxoglutarate + Enzyme N6-(lipoyl)lysine => [Dihydrolipoyllysine-residue succinyltransferase] S-succinyldihydrolipoyllysine. 2-Oxoglutarate + Thiamin diphosphate <=> 3-Carboxy-1-hydroxypropyl-ThPP + CO2 (R00621, EC 1.2.4.2). Catalysed by 2-oxoglutarate dehydrogenase E1 component: kgd1 (2540991). Then: 3-Carboxy-1-hydroxypropyl-ThPP + Enzyme N6-(lipoyl)lysine <=> [Dihydrolipoyllysine-residue succinyltransferase] S-succinyldihydrolipoyllysine + Thiamin diphosphate (R03316, EC 1.2.4.2). Catalysed by 2-oxoglutarate dehydrogenase E1 component: kgd1. Alternatively: 2-Oxoglutarate + Enzyme N6-(lipoyl)lysine <=> [Dihydrolipoyllysine-residue succinyltransferase] S-succinyldihydrolipoyllysine + CO2 (R01700, EC 1.2.4.2). Catalysed by 2-oxoglutarate dehydrogenase E1 component: kgd1.
(5) [Dihydrolipoyllysine-residue succinyltransferase] S-succinyldihydrolipoyllysine => Succinyl-CoA + Enzyme N6-(dihydrolipoyl)lysine. Succinyl-CoA + Enzyme N6-(dihydrolipoyl)lysine <=> CoA + [Dihydrolipoyllysine-residue succinyltransferase] S-succinyldihydrolipoyllysine (R02570, EC 2.3.1.61). Catalysed by 2-oxoglutarate dehydrogenase E2 component (dihydrolipoamide succinyltransferase): kgd2 (2541170).
(6) Enzyme N6-(dihydrolipoyl)lysine <=> Enzyme N6-(lipoyl)lysine. Enzyme N6-(dihydrolipoyl)lysine + NAD+ <=> Enzyme N6-(lipoyl)lysine + NADH + H+ (R07618, EC 1.8.1.4). Catalysed by dihydrolipoyl dehydrogenase: dld1 (2543269).
(7) Succinyl-CoA <=> Succinate. GTP + Succinate + CoA <=> GDP + Orthophosphate + Succinyl-CoA (R00432, EC 6.2.1.4). Catalysed by succinyl-CoA synthetase alpha subunit: SPOM_SPAC16E8.17C (2542341); succinyl-CoA synthetase beta subunit: lsc2 (2539168). Alternatively: ITP + Succinate + CoA <=> IDP + Orthophosphate + Succinyl-CoA (R00727, EC 6.2.1.4). Catalysed by succinyl-CoA synthetase alpha subunit: SPOM_SPAC16E8.17C; succinyl-CoA synthetase beta subunit: lsc2.
(8) Succinate <=> Fumarate. Quinone + Succinate <=> Hydroquinone + Fumarate (R02164, EC 1.3.5.1). Catalysed by succinate dehydrogenase (ubiquinone) flavoprotein subunit: sdh1 (2541690); succinate dehydrogenase (ubiquinone) iron-sulfur subunit: sdh2 (2542842); succinate dehydrogenase (ubiquinone) cytochrome b560 subunit: sdh3 (2539100); succinate dehydrogenase (ubiquinone) membrane anchor subunit: tim18 (2541292).
(9) Fumarate <=> (S)-Malate. (S)-Malate <=> Fumarate + H2O (R01082, EC 4.2.1.2). Catalysed by fumarate hydratase, class II: fum1 (2539345).
(10) (S)-Malate <=> Oxaloacetate. (S)-Malate + NAD+ <=> Oxaloacetate + NADH + H+ (R00342, EC 1.1.1.37). Catalysed by malate dehydrogenase: mdh1 (2538766).

[Pentose phosphate pathway (Pentose phosphate cycle) (module M00004, complete in this genome)]
(1) beta-D-Glucose 6-phosphate <=> D-Glucono-1,5-lactone 6-phosphate. beta-D-Glucose 6-phosphate + NADP+ <=> D-Glucono-1,5-lactone 6-phosphate + NADPH + H+ (R02736, EC 1.1.1.363, 1.1.1.49). Catalysed by glucose-6-phosphate 1-dehydrogenase: gcd1 (2539576), zwf1 (2543200), SPOM_SPAC3C7.13C (2543207). Alternatively: beta-D-Glucose 6-phosphate + NAD+ <=> D-Glucono-1,5-lactone 6-phosphate + NADH + H+ (R10907, EC 1.1.1.363). Catalysed by glucose-6-phosphate 1-dehydrogenase: gcd1, zwf1, SPOM_SPAC3C7.13C.
(2) D-Glucono-1,5-lactone 6-phosphate <=> 6-Phospho-D-gluconate. D-Glucono-1,5-lactone 6-phosphate + H2O <=> 6-Phospho-D-gluconate (R02035, EC 3.1.1.31). Catalysed by 6-phosphogluconolactonase: pgl1 (2538922).
(3) 6-Phospho-D-gluconate <=> D-Ribulose 5-phosphate. 6-Phospho-D-gluconate + NADP+ <=> D-Ribulose 5-phosphate + CO2 + NADPH + H+ (R01528, EC 1.1.1.44). Catalysed by 6-phosphogluconate dehydrogenase: gnd1 (2541146). Alternatively: 6-Phospho-D-gluconate + NAD+ <=> D-Ribulose 5-phosphate + CO2 + NADH + H+ (R10221, EC 1.1.1.343). Catalysed by 6-phosphogluconate dehydrogenase: gnd1.
(4) D-Ribulose 5-phosphate <=> D-Xylulose 5-phosphate (R01529, EC 5.1.3.1). Catalysed by ribulose-phosphate 3-epimerase: rpe1 (2543174).
(5) From the product of step 3: D-Ribulose 5-phosphate <=> D-Ribose 5-phosphate. D-Ribose 5-phosphate <=> D-Ribulose 5-phosphate (R01056, EC 5.3.1.6). Catalysed by ribose 5-phosphate isomerase A: rki1 (2542821).
(6) D-Ribose 5-phosphate + D-Xylulose 5-phosphate <=> Sedoheptulose 7-phosphate + D-Glyceraldehyde 3-phosphate. Sedoheptulose 7-phosphate + D-Glyceraldehyde 3-phosphate <=> D-Ribose 5-phosphate + D-Xylulose 5-phosphate (R01641, EC 2.2.1.1). Catalysed by transketolase: tkt1 (2540441).
(7) Sedoheptulose 7-phosphate + D-Glyceraldehyde 3-phosphate <=> D-Erythrose 4-phosphate + D-Fructose 6-phosphate (R08575, EC 2.2.1.2). Catalysed by transaldolase: tal1 (2538977).
(8) D-Erythrose 4-phosphate + D-Xylulose 5-phosphate <=> D-Fructose 6-phosphate + D-Glyceraldehyde 3-phosphate. D-Fructose 6-phosphate + D-Glyceraldehyde 3-phosphate <=> D-Erythrose 4-phosphate + D-Xylulose 5-phosphate (R01067, EC 2.2.1.1). Catalysed by transketolase: tkt1.
(9) D-Fructose 6-phosphate <=> alpha-D-Glucose 6-phosphate. alpha-D-Glucose 6-phosphate <=> D-Fructose 6-phosphate (R13199, EC 5.3.1.9). Catalysed by glucose-6-phosphate isomerase: pgi1 (2539625).
(10) alpha-D-Glucose 6-phosphate <=> beta-D-Glucose 6-phosphate (R02739, EC 5.3.1.9). Catalysed by glucose-6-phosphate isomerase: pgi1.

[Valine/isoleucine biosynthesis, pyruvate => valine / 2-oxobutanoate => isoleucine (module M00019, complete in this genome)]
(1) Pyruvate <=> (S)-2-Acetolactate. (S)-2-Acetolactate + CO2 <=> 2 Pyruvate (R00226, EC 2.2.1.6). Catalysed by acetolactate synthase I/II/III large subunit: ilv1 (2541345); acetolactate synthase I/III small subunit: ilv6 (2540022).
(2) (S)-2-Acetolactate <=> 3-Hydroxy-3-methyl-2-oxobutanoic acid (R05071, EC 1.1.1.86). Catalysed by ketol-acid reductoisomerase: ilv5 (3361354).
(3) 3-Hydroxy-3-methyl-2-oxobutanoic acid => (R)-2,3-Dihydroxy-3-methylbutanoate. (R)-2,3-Dihydroxy-3-methylbutanoate + NADP+ <=> 3-Hydroxy-3-methyl-2-oxobutanoic acid + NADPH + H+ (R04440, EC 1.1.1.86). Catalysed by ketol-acid reductoisomerase: ilv5.
  Alternative to steps 2-3: (S)-2-Acetolactate => (R)-2,3-Dihydroxy-3-methylbutanoate. (R)-2,3-Dihydroxy-3-methylbutanoate + NADP+ <=> (S)-2-Acetolactate + NADPH + H+ (R04439, EC 1.1.1.86). Catalysed by ketol-acid reductoisomerase: ilv5.
(4) (R)-2,3-Dihydroxy-3-methylbutanoate <=> 3-Methyl-2-oxobutanoic acid. (R)-2,3-Dihydroxy-3-methylbutanoate <=> 3-Methyl-2-oxobutanoic acid + H2O (R04441, EC 4.2.1.9). Catalysed by dihydroxy-acid dehydratase: ilv3 (2542155).
(5) 3-Methyl-2-oxobutanoic acid <=> L-Valine. L-Valine + 2-Oxoglutarate <=> 3-Methyl-2-oxobutanoic acid + L-Glutamate (R01214, EC 2.6.1.42). Catalysed by branched-chain amino acid aminotransferase: eca39 (2540831).
(6) New starting compound: 2-Oxobutanoate <=> (S)-2-Aceto-2-hydroxybutanoate. Pyruvate + 2-Oxobutanoate <=> (S)-2-Aceto-2-hydroxybutanoate + CO2 (R08648, EC 2.2.1.6). Catalysed by acetolactate synthase I/II/III large subunit: ilv1; acetolactate synthase I/III small subunit: ilv6.
(7) (S)-2-Aceto-2-hydroxybutanoate <=> (R)-3-Hydroxy-3-methyl-2-oxopentanoate (R05069, EC 1.1.1.86). Catalysed by ketol-acid reductoisomerase: ilv5.
(8) (R)-3-Hydroxy-3-methyl-2-oxopentanoate => (R)-2,3-Dihydroxy-3-methylpentanoate. (R)-2,3-Dihydroxy-3-methylpentanoate + NADP+ <=> (R)-3-Hydroxy-3-methyl-2-oxopentanoate + NADPH + H+ (R05068, EC 1.1.1.86). Catalysed by ketol-acid reductoisomerase: ilv5.
(9) (R)-2,3-Dihydroxy-3-methylpentanoate <=> (S)-3-Methyl-2-oxopentanoic acid. (R)-2,3-Dihydroxy-3-methylpentanoate <=> (S)-3-Methyl-2-oxopentanoic acid + H2O (R05070, EC 4.2.1.9). Catalysed by dihydroxy-acid dehydratase: ilv3.
(10) (S)-3-Methyl-2-oxopentanoic acid <=> L-Isoleucine. L-Isoleucine + 2-Oxoglutarate <=> (S)-3-Methyl-2-oxopentanoic acid + L-Glutamate (R02199, EC 2.6.1.42). Catalysed by branched-chain amino acid aminotransferase: eca39.

[Histidine biosynthesis, PRPP => histidine (module M00026, complete in this genome)]
(1) 5-Phospho-alpha-D-ribose 1-diphosphate <=> 1-(5-Phospho-D-ribosyl)-ATP. 1-(5-Phospho-D-ribosyl)-ATP + Diphosphate <=> ATP + 5-Phospho-alpha-D-ribose 1-diphosphate (R01071, EC 2.4.2.17). Catalysed by ATP phosphoribosyltransferase: his1 (2542720).
(2) 1-(5-Phospho-D-ribosyl)-ATP <=> Phosphoribosyl-AMP. 1-(5-Phospho-D-ribosyl)-ATP + H2O <=> Phosphoribosyl-AMP + Diphosphate (R04035, EC 3.6.1.31). Catalysed by phosphoribosyl-AMP cyclohydrolase / phosphoribosyl-ATP pyrophosphohydrolase: his7 (2540290); phosphoribosyl-ATP pyrophosphohydrolase / phosphoribosyl-AMP cyclohydrolase / histidinol dehydrogenase: his2 (2539650).
(3) Phosphoribosyl-AMP <=> 5-(5-Phospho-D-ribosylaminoformimino)-1-(5-phosphoribosyl)-imidazole-4-carboxamide. Phosphoribosyl-AMP + H2O <=> 5-(5-Phospho-D-ribosylaminoformimino)-1-(5-phosphoribosyl)-imidazole-4-carboxamide (R04037, EC 3.5.4.19). Catalysed by phosphoribosyl-AMP cyclohydrolase / phosphoribosyl-ATP pyrophosphohydrolase: his7; phosphoribosyl-ATP pyrophosphohydrolase / phosphoribosyl-AMP cyclohydrolase / histidinol dehydrogenase: his2.
(4) 5-(5-Phospho-D-ribosylaminoformimino)-1-(5-phosphoribosyl)-imidazole-4-carboxamide <=> N-(5'-Phospho-D-1'-ribulosylformimino)-5-amino-1-(5''-phospho-D-ribosyl)-4-imidazolecarboxamide (R04640, EC 5.3.1.16). Catalysed by phosphoribosylformimino-5-aminoimidazole carboxamide ribotide isomerase: his6 (2543103).
(5) N-(5'-Phospho-D-1'-ribulosylformimino)-5-amino-1-(5''-phospho-D-ribosyl)-4-imidazolecarboxamide <=> D-erythro-1-(Imidazol-4-yl)glycerol 3-phosphate. N-(5'-Phospho-D-1'-ribulosylformimino)-5-amino-1-(5''-phospho-D-ribosyl)-4-imidazolecarboxamide + L-Glutamine <=> D-erythro-1-(Imidazol-4-yl)glycerol 3-phosphate + 1-(5'-Phosphoribosyl)-5-amino-4-imidazolecarboxamide + L-Glutamate (R04558, EC 4.3.2.10). Catalysed by imidazole glycerol-phosphate synthase: his4 (2541224).
(6) D-erythro-1-(Imidazol-4-yl)glycerol 3-phosphate <=> 3-(Imidazol-4-yl)-2-oxopropyl phosphate. D-erythro-1-(Imidazol-4-yl)glycerol 3-phosphate <=> 3-(Imidazol-4-yl)-2-oxopropyl phosphate + H2O (R03457, EC 4.2.1.19). Catalysed by imidazoleglycerol-phosphate dehydratase: his5 (2540675).
(7) 3-(Imidazol-4-yl)-2-oxopropyl phosphate <=> L-Histidinol phosphate. L-Histidinol phosphate + 2-Oxoglutarate <=> 3-(Imidazol-4-yl)-2-oxopropyl phosphate + L-Glutamate (R03243, EC 2.6.1.9). Catalysed by histidinol-phosphate aminotransferase: his3 (2539698).
(8) L-Histidinol phosphate <=> L-Histidinol. L-Histidinol phosphate + H2O <=> L-Histidinol + Orthophosphate (R03013, EC 3.1.3.15). Catalysed by histidinol-phosphatase (PHP family): SPOM_SPCC1672.01 (2538785).
(9) L-Histidinol <=> L-Histidinal. L-Histidinol + NAD+ <=> L-Histidinal + NADH + H+ (R03012, EC 1.1.1.23). Catalysed by phosphoribosyl-ATP pyrophosphohydrolase / phosphoribosyl-AMP cyclohydrolase / histidinol dehydrogenase: his2.
(10) L-Histidinal <=> L-Histidine. L-Histidinal + H2O + NAD+ <=> L-Histidine + NADH + H+ (R01163, EC 1.1.1.23). Catalysed by phosphoribosyl-ATP pyrophosphohydrolase / phosphoribosyl-AMP cyclohydrolase / histidinol dehydrogenase: his2.

[De novo purine biosynthesis, PRPP + glutamine => IMP (module M00048, complete in this genome)]
(1) 5-Phospho-alpha-D-ribose 1-diphosphate + L-Glutamine <=> 5-Phosphoribosylamine. 5-Phosphoribosylamine + Diphosphate + L-Glutamate <=> L-Glutamine + 5-Phospho-alpha-D-ribose 1-diphosphate + H2O (R01072, EC 2.4.2.14). Catalysed by amidophosphoribosyltransferase: ade4 (2543626).
(2) 5-Phosphoribosylamine <=> 5'-Phosphoribosylglycinamide. ATP + 5-Phosphoribosylamine + Glycine <=> ADP + Orthophosphate + 5'-Phosphoribosylglycinamide (R04144, EC 6.3.4.13). Catalysed by phosphoribosylamine--glycine ligase / phosphoribosylformylglycinamidine cyclo-ligase: ade1 (2541034).
(3) 5'-Phosphoribosylglycinamide <=> 5'-Phosphoribosyl-N-formylglycinamide. 10-Formyltetrahydrofolate + 5'-Phosphoribosylglycinamide <=> Tetrahydrofolate + 5'-Phosphoribosyl-N-formylglycinamide (R04325, EC 2.1.2.2). Catalysed by phosphoribosylglycinamide formyltransferase: ade5 (2538712).
